One subsystem of Pseudomonas_mandelii (AuReMe/HoloInteract), a genome-scale metabolic model of Pseudomonas mandelii: 4 reactions and 5 genes.

- protoheme + 2 H+ <=> protoporphyrin IX + Fe2+ in the cytosol. ferrochelatase, encoded by (K3369_RS26385) or (K3369_RS14730).
- uroporphyrinogen-III + 4 H+ => coproporphyrinogen III + 4 CO2 in the cytosol. uroporphyrinogen decarboxylase, encoded by K3369_RS03020.
- coproporphyrinogen III + dioxygen + 2 H+ => protoporphyrinogen IX + 2 CO2 + 2 H2O in the cytosol. oxygen-dependent coproporphyrinogen oxidase, encoded by K3369_RS01085.
- protoporphyrinogen IX + 3 dioxygen => protoporphyrin IX + 3 hydrogen peroxide in the cytosol. protoporphyrinogen oxidase HemJ, encoded by K3369_RS28360.

Genes: K3369_RS26385, K3369_RS14730, K3369_RS28360, K3369_RS01085, K3369_RS03020

Subsystem: heme b biosynthesis I (aerobic)